Methionine and cysteine metabolism in Enterococcus faecalis OG1RF ATCC 47077
Subsystem of AGORA2 Enterococcus faecalis OG1RF ATCC 47077, a genome-scale metabolic model of Enterococcus faecalis OG1RF ATCC 47077, version 2.01. It holds 12 reactions and 18 genes.

1. S-adenosylhomocysteine nucleosidase reversible, EC 3.2.2.9
   S-Adenosyl-L-homocysteine + H2O <=> Adenine + S-Ribosyl-L-homocysteine  (cytosol)
   Genes: 474186.10.peg.2033 and 474186.10.peg.2033

2. S-ribosylhomocysteine cleavage enzyme, EC 4.4.1.21
   S-Ribosyl-L-homocysteine => 4,5-dihydroxy-2,3-pentanedione + L-homocysteine  (cytosol)
   Genes: 474186.10.peg.937

3. Cystathionine Beta-Synthase, EC 4.2.1.22
   L-homocysteine + L-serine => L-cystathionine + H2O  (cytosol)
   Genes: 474186.5.1265_5.peg or 474186.5.229_8.peg

4. Cystathionine G-Lyase, EC 4.4.1.1
   L-cystathionine + H2O => 2-Oxobutanoate + L-cysteine + Ammonium  (cytosol)
   Genes: 474186.10.peg.229

5. Cysteine Desulfhydrase, EC 4.4.1.1
   L-cysteine + H2O => Hydrogen sulfide + Ammonium + Pyruvate  (cytosol)
   Genes: 474186.10.peg.2502 or 474186.10.peg.229

6. cysteine synthase, EC 2.5.1.47
   O-Acetyl-L-serine + Hydrogen sulfide => Acetate + L-cysteine + H+  (cytosol)
   Genes: 474186.5.1265_5.peg or 474186.5.229_8.peg

7. cysteine synthase (Thiosulfate), EC 2.5.1.47
   O-Acetyl-L-serine + Reduced thioredoxin + thiosulfate(2-) <=> Acetate + L-cysteine + H+ + Sulfite + Oxidized thioredoxin  (cytosol)
   Genes: 474186.10.peg.1279 or 474186.10.peg.228

8. L-methionine-S-oxide reductase, reversible, EC 1.8.4.13, 1.8.4.14
   L-Methionine Sulfoxide + Reduced thioredoxin <=> H2O + L-methionine + Oxidized thioredoxin  (cytosol)
   Genes: 474186.10.peg.1369

9. Methionine Adenosyltransferase, EC 2.5.1.6
   ATP + H2O + L-methionine => S-Adenosyl-L-methionine + phosphate + Diphosphate  (cytosol)
   Genes: 474186.10.peg.509

10. cystathionine b-lyase, EC 4.4.1.8
   L-cystathionine + H2O => L-homocysteine + Ammonium + Pyruvate  (cytosol)
   Genes: 474186.5.2145_18.peg or 474186.5.2471_18.peg

11. Serine acetyltransferase (EC 2.3.1.30)
   Acetyl-CoA + L-serine => O-Acetyl-L-serine + CoA  (cytosol)
   Genes: 474186.5.41_1.peg or 474186.5.882_3.peg

12. L-Serine Ammonia-Lyase Ec:4.3.1.17
   L-serine => Ammonium + Pyruvate  (cytosol)
   Genes: (474186.10.peg.91 or 474186.10.peg.2056) and (474186.10.peg.2055 or 474186.10.peg.90)

Genes: 474186.10.peg.2033, 474186.10.peg.2502, 474186.10.peg.229, 474186.5.1265_5.peg, 474186.5.229_8.peg, 474186.10.peg.1279, 474186.10.peg.228, 474186.5.2145_18.peg, 474186.5.2471_18.peg, 474186.10.peg.509, 474186.10.peg.1369, 474186.10.peg.937, 474186.5.41_1.peg, 474186.5.882_3.peg, 474186.10.peg.91, 474186.10.peg.2056, 474186.10.peg.2055, 474186.10.peg.90